Pathway: Pantothenate and CoA biosynthesis - Thermotoga sp. RQ7
KEGG pathway thr00770
Organism: Thermotoga sp. RQ7 (Prokaryotes > Bacteria > Thermotogota > Thermotoga)
Derived from the reference map by orthology, which does not show that the pathway is active here.
Class: Metabolism > Metabolism of cofactors and vitamins

## Coenzyme A biosynthesis, pantothenate => CoA (module M00120, complete in this genome)
1) Pantothenate => D-4'-Phosphopantothenate. ATP + Pantothenate <=> ADP + D-4'-Phosphopantothenate (R03018, EC 2.7.1.33). Catalysed by type III pantothenate kinase: TRQ7_00220.
2) D-4'-Phosphopantothenate => (R)-4'-Phosphopantothenoyl-L-cysteine. CTP + D-4'-Phosphopantothenate + L-Cysteine <=> CMP + Diphosphate + (R)-4'-Phosphopantothenoyl-L-cysteine (R04231, EC 6.3.2.5). Catalysed by phosphopantothenoylcysteine decarboxylase / phosphopantothenate---cysteine ligase: TRQ7_05810.
3) (R)-4'-Phosphopantothenoyl-L-cysteine => Pantetheine 4'-phosphate. (R)-4'-Phosphopantothenoyl-L-cysteine <=> Pantetheine 4'-phosphate + CO2 (R03269, EC 4.1.1.36). Catalysed by phosphopantothenoylcysteine decarboxylase / phosphopantothenate---cysteine ligase: TRQ7_05810.
4) Pantetheine 4'-phosphate <=> Dephospho-CoA. ATP + Pantetheine 4'-phosphate <=> Diphosphate + Dephospho-CoA (R03035, EC 2.7.7.3). Catalysed by pantetheine-phosphate adenylyltransferase: coaD (TRQ7_00955).
5) Dephospho-CoA => CoA. ATP + Dephospho-CoA <=> ADP + CoA (R00130, EC 2.7.1.24). Catalysed by dephospho-CoA kinase: TRQ7_07515.

## Pantothenate biosynthesis, valine/L-aspartate => pantothenate (module M00119, partly present)
1) L-Valine <=> 3-Methyl-2-oxobutanoic acid. L-Valine + 2-Oxoglutarate <=> 3-Methyl-2-oxobutanoic acid + L-Glutamate (R01214, EC 2.6.1.42). Catalysed by branched-chain amino acid aminotransferase: TRQ7_00485.
2) 3-Methyl-2-oxobutanoic acid => 2-Dehydropantoate. 5,10-Methylenetetrahydrofolate + 3-Methyl-2-oxobutanoic acid + H2O <=> Tetrahydrofolate + 2-Dehydropantoate (R01226, EC 2.1.2.11). Catalysed by 3-methyl-2-oxobutanoate hydroxymethyltransferase: TRQ7_06060.
3) 2-Dehydropantoate <=> (R)-Pantoate. Reaction R02472. No gene is listed for this step.
4) New starting compound: L-Aspartate => beta-Alanine. L-Aspartate <=> beta-Alanine + CO2 (R00489, EC 4.1.1.11). Catalysed by aspartate 1-decarboxylase: TRQ7_09550.
5) (R)-Pantoate + beta-Alanine => Pantothenate. ATP + (R)-Pantoate + beta-Alanine <=> AMP + Diphosphate + Pantothenate (R02473, EC 6.3.2.1). Catalysed by pantoate--beta-alanine ligase: TRQ7_08920.

## Further reactions
* Pantetheine 4'-phosphate <=> Dephospho-CoA. Dephospho-CoA + H2O <=> Pantetheine 4'-phosphate + AMP (R03036, EC 3.6.1.9). Catalysed by nucleoside triphosphate diphosphatase: TRQ7_00070.
* CoA + Apo-[acyl-carrier protein] => Acyl-carrier protein + Adenosine 3',5'-bisphosphate. CoA + Apo-[acyl-carrier protein] <=> Adenosine 3',5'-bisphosphate + Acyl-carrier protein (R01625, EC 2.7.8.7). Catalysed by holo-[acyl-carrier protein] synthase: acpS (TRQ7_01210).
* Pyruvate => (S)-2-Acetolactate. (S)-2-Acetolactate + CO2 <=> 2 Pyruvate (R00226, EC 2.2.1.6). Catalysed by acetolactate synthase I/II/III large subunit: TRQ7_02070; acetolactate synthase I/III small subunit: TRQ7_02065.
* (S)-2-Acetolactate => (R)-2,3-Dihydroxy-3-methylbutanoate. (R)-2,3-Dihydroxy-3-methylbutanoate + NADP+ <=> (S)-2-Acetolactate + NADPH + H+ (R04439, EC 1.1.1.86). Catalysed by ketol-acid reductoisomerase: TRQ7_02060.
* (R)-2,3-Dihydroxy-3-methylbutanoate => 3-Methyl-2-oxobutanoic acid. (R)-2,3-Dihydroxy-3-methylbutanoate <=> 3-Methyl-2-oxobutanoic acid + H2O (R04441, EC 4.2.1.9). Catalysed by dihydroxy-acid dehydratase: TRQ7_02055.
* Pantetheine => Pantetheine 4'-phosphate. ATP + Pantetheine <=> ADP + Pantetheine 4'-phosphate (R02971, EC 2.7.1.33). Catalysed by type III pantothenate kinase: TRQ7_00220.
* N-((R)-Pantothenoyl)-L-cysteine => (R)-4'-Phosphopantothenoyl-L-cysteine. ATP + N-((R)-Pantothenoyl)-L-cysteine <=> ADP + (R)-4'-Phosphopantothenoyl-L-cysteine (R04391, EC 2.7.1.33). Catalysed by type III pantothenate kinase: TRQ7_00220.

## Modules complete in this genome
* Valine/isoleucine biosynthesis, pyruvate => valine / 2-oxobutanoate => isoleucine (M00019)
* Coenzyme A biosynthesis, pantothenate => CoA (M00120)
